Cardiolipin Biosynthesis CL(i-14:0/a-13:0/a-17:0/i-13:0)[rac] (SMP0409368)

Organism: Mus musculus
Category: Metabolite Pathway / Metabolic

Description
Cardiolipin (CL) is an important component of the inner mitochondrial membrane where it constitutes about 20% of the total lipid composition. It is essential for the optimal function of numerous enzymes that are involved in mitochondrial energy metabolism (Wikipedia). Cardiolipin biosynthesis occurs mainly in the mitochondria, but there also exists an alternative synthesis route for CDP-diacylglycerol that takes place in the endoplasmic reticulum. This second route may supplement this pathway. All membrane-localized enzymes are coloured dark green in the image. First, dihydroxyacetone phosphate (or glycerone phosphate) from glycolysis is used by the cytosolic enzyme glycerol-3-phosphate dehydrogenase [NAD(+)] to synthesize sn-glycerol 3-phosphate. Second, the mitochondrial outer membrane enzyme glycerol-3-phosphate acyltransferase esterifies an acyl-group to the sn-1 position of sn-glycerol 3-phosphate to form 1-acyl-sn-glycerol 3-phosphate (lysophosphatidic acid or LPA). Third, the enzyme 1-acyl-sn-glycerol-3-phosphate acyltransferase converts LPA into phosphatidic acid (PA or 1,2-diacyl-sn-glycerol 3-phosphate) by esterifying an acyl-group to the sn-2 position of the glycerol backbone. PA is then transferred to the inner mitochondrial membrane to continue cardiolipin synthesis. Fourth, magnesium-dependent phosphatidate cytidylyltransferase catalyzes the conversion of PA into CDP-diacylglycerol. Fifth, CDP-diacylglycerol--glycerol-3-phosphate 3-phosphatidyltransferase synthesizes phosphatidylglycerophosphate (PGP). Sixth, phosphatidylglycerophosphatase and protein-tyrosine phosphatase dephosphorylates PGP to form phosphatidylglycerol (PG). Last, cardiolipin synthase catalyzes the synthesis of cardiolipin by transferring a phosphatidyl group from a second CDP-diacylglycerol to PG. It requires a divalent metal cation cofactor.

Reactions among these elements
1. Dihydroxyacetone phosphate + NADH => Glycerol 3-phosphate + NAD; catalyst: Glycerol-3-phosphate dehydrogenase [NAD(+)], cytoplasmic (Gpd1)
2. Isotetradecanoyl-CoA + Glycerol 3-phosphate => Coenzyme A + LysoPA(i-14:0/0:0); catalyst: Glycerol-3-phosphate acyltransferase
3. LysoPA(i-14:0/0:0) + Anteisotridecanoyl-CoA => PA(i-14:0/a-13:0) + Coenzyme A; catalyst: 1-Acyl-sn-glycerol-3-phosphate acyltransferase epsilon
4. Cytidine triphosphate + PA(i-14:0/a-13:0) => Pyrophosphate + CDP-DG(i-14:0/a-13:0); catalyst: Phosphatidate cytidylyltransferase 2
5. CDP-DG(i-14:0/a-13:0) + Glycerol 3-phosphate => PGP(i-14:0/a-13:0) + Cytidine monophosphate; catalyst: CDP-diacylglycerol--glycerol-3-phosphate 3-phosphatidyltransferase, mitochondrial

Proteins
Glycerol-3-phosphate dehydrogenase [NAD(+)], cytoplasmic (Gpd1, P13707); Glycerol-3-phosphate dehydrogenase [NAD(+)], cytoplasmic (Gpd1, Q5DTS5); 1-Acyl-sn-glycerol-3-phosphate acyltransferase epsilon (Agpat5, Q9D1E8); 1-acyl-sn-glycerol-3-phosphate acyltransferase epsilon (Agpat5, Q8CGN6); Phosphatidate cytidylyltransferase 2 (Cds2, Q99L43); Phosphatidate cytidylyltransferase 2 (Cds2, Q6NSU1); CDP-diacylglycerol--glycerol-3-phosphate 3-phosphatidyltransferase, mitochondrial (Pgs1, Q8BHF7); CDP-diacylglycerol--glycerol-3-phosphate 3-phosphatidyltransferase, mitochondrial (Pgs1, Q8R4R7); Phosphatidylglycerophosphatase and protein-tyrosine phosphatase 1 (Ptpmt1, Q66GT5); Phosphatidylglycerophosphatase and protein-tyrosine phosphatase 1 (Ptpmt1, Q9D622); Glycerol-3-phosphate acyltransferase; Cardiolipin synthase

Genes in the diagram
Gpam, Crls1

Metabolites
Anteisotridecanoyl-CoA; CDP-DG(a-17:0/i-13:0); CDP-DG(i-14:0/a-13:0); Coenzyme A; Cytidine monophosphate; Cytidine triphosphate; Dihydroxyacetone phosphate; Glycerol 3-phosphate; Hydrogen Ion; Isotetradecanoyl-CoA; LysoPA(i-14:0/0:0); NAD; NADH; PA(i-14:0/a-13:0); PG(16:0/16:0); PGP(i-14:0/a-13:0); Phosphate; Pyrophosphate; Water

References
PMID 3027100, PMID 3755721, PMID 3015943, PMID 1721057, PMID 16682971, PMID 16141072